G_Spectral decomposition in an organism or community that the file does not name
Subsystem of nies144 (asaldivar93/haematococcus_lacustris), a genome-scale metabolic model of an organism or community that the file does not name. It holds 12 reactions.

- photon (380 to 750 nm, visible spectrum) [extracellular] -> 4.26984e-05 photon (281 to 306 nm, UVB) [cytoplasm] + 0.0882531 photon (406 to 454 nm, indigo/blue) [thylakoid] + 0.187391 photon (378 to 482 nm, violet/blue) [thylakoid] + 0.114958 photon (417 to 472 nm, indigo/blue) [chloroplast] + 0.185664 photon (608 to 666 nm, orange/red) [chloroplast] + 0.0836165 photon (659 to 684 nm, red) [thylakoid] + 0.0944049 photon (662 to 691 nm, red) [thylakoid] + 0.19581 Photon (451 to 526 nm, blue/green) [chloroplast]. spectral decomposition of solar light measured from Earth's surface, no gene assigned. MetaNetX MNXR143320.
- photon (380 to 750 nm, visible spectrum) [extracellular] -> 0.00912663 photon (281 to 306 nm, UVB) [cytoplasm] + 0.107054 photon (406 to 454 nm, indigo/blue) [thylakoid] + 0.224062 photon (378 to 482 nm, violet/blue) [thylakoid] + 0.133592 photon (417 to 472 nm, indigo/blue) [chloroplast] + 0.171752 photon (608 to 666 nm, orange/red) [chloroplast] + 0.0728979 photon (659 to 684 nm, red) [thylakoid] + 0.0843155 photon (662 to 691 nm, red) [thylakoid] + 0.20968 Photon (451 to 526 nm, blue/green) [chloroplast]. spectral decomposition of solar light measured from outer space, no gene assigned. MetaNetX MNXR143319.
- photon (380 to 750 nm, visible spectrum) [extracellular] -> 1.65225e-05 photon (281 to 306 nm, UVB) [cytoplasm] + 0.00999388 photon (406 to 454 nm, indigo/blue) [thylakoid] + 0.0246023 photon (378 to 482 nm, violet/blue) [thylakoid] + 0.0162762 photon (417 to 472 nm, indigo/blue) [chloroplast] + 0.229913 photon (608 to 666 nm, orange/red) [chloroplast] + 0.127541 photon (659 to 684 nm, red) [thylakoid] + 0.152917 photon (662 to 691 nm, red) [thylakoid] + 0.053691 Photon (451 to 526 nm, blue/green) [chloroplast]. spectral decomposition of 60W incandescent light bulb, no gene assigned. MetaNetX MNXR143315.
- photon (380 to 750 nm, visible spectrum) [extracellular] -> 0.0226083 photon (281 to 306 nm, UVB) [cytoplasm] + 0.152956 photon (406 to 454 nm, indigo/blue) [thylakoid] + 0.231224 photon (378 to 482 nm, violet/blue) [thylakoid] + 0.152106 photon (417 to 472 nm, indigo/blue) [chloroplast] + 0.159332 photon (608 to 666 nm, orange/red) [chloroplast] + 0.0351273 photon (659 to 684 nm, red) [thylakoid] + 0.037872 photon (662 to 691 nm, red) [thylakoid] + 0.11038 Photon (451 to 526 nm, blue/green) [chloroplast]. spectral decomposition of 18W warm white fluorescent light bulb, no gene assigned. MetaNetX MNXR143312.
- photon (380 to 750 nm, visible spectrum) [extracellular] -> 9.86916e-05 photon (281 to 306 nm, UVB) [cytoplasm] + 0.0979155 photon (406 to 454 nm, indigo/blue) [thylakoid] + 0.15074 photon (378 to 482 nm, violet/blue) [thylakoid] + 0.107797 photon (417 to 472 nm, indigo/blue) [chloroplast] + 0.194659 photon (608 to 666 nm, orange/red) [chloroplast] + 0.0307226 photon (659 to 684 nm, red) [thylakoid] + 0.0313578 photon (662 to 691 nm, red) [thylakoid] + 0.11138 Photon (451 to 526 nm, blue/green) [chloroplast]. spectral decomposition of 215W cool white fluorescent light bulb, no gene assigned. MetaNetX MNXR143311.
- photon (380 to 750 nm, visible spectrum) [extracellular] -> 0.12093 photon (406 to 454 nm, indigo/blue) [thylakoid] + 0.191655 photon (378 to 482 nm, violet/blue) [thylakoid] + 0.134004 photon (417 to 472 nm, indigo/blue) [chloroplast] + 0.119049 photon (608 to 666 nm, orange/red) [chloroplast] + 0.0401929 photon (659 to 684 nm, red) [thylakoid] + 0.0452113 photon (662 to 691 nm, red) [thylakoid] + 0.119084 Photon (451 to 526 nm, blue/green) [chloroplast]. spectral decomposition of metal halide lamp, no gene assigned. MetaNetX MNXR143316.
- photon (380 to 750 nm, visible spectrum) [extracellular] -> 0.0151965 photon (406 to 454 nm, indigo/blue) [thylakoid] + 0.0328055 photon (378 to 482 nm, violet/blue) [thylakoid] + 0.02772 photon (417 to 472 nm, indigo/blue) [chloroplast] + 0.242893 photon (608 to 666 nm, orange/red) [chloroplast] + 0.0514568 photon (659 to 684 nm, red) [thylakoid] + 0.0536969 photon (662 to 691 nm, red) [thylakoid] + 0.058194 Photon (451 to 526 nm, blue/green) [chloroplast]. spectral decomposition of high pressure sodium lamp, no gene assigned. MetaNetX MNXR143314.
- photon (380 to 750 nm, visible spectrum) [extracellular] -> 4.11266e-05 photon (281 to 306 nm, UVB) [cytoplasm] + 0.0754123 photon (406 to 454 nm, indigo/blue) [thylakoid] + 0.117406 photon (378 to 482 nm, violet/blue) [thylakoid] + 0.0830332 photon (417 to 472 nm, indigo/blue) [chloroplast] + 0.20333 photon (608 to 666 nm, orange/red) [chloroplast] + 0.0570026 photon (659 to 684 nm, red) [thylakoid] + 0.0643077 photon (662 to 691 nm, red) [thylakoid] + 0.094128 Photon (451 to 526 nm, blue/green) [chloroplast]. spectral decomposition of growth room, no gene assigned. MetaNetX MNXR143313.
- photon (380 to 750 nm, visible spectrum) [extracellular] -> 0.000222204 photon (281 to 306 nm, UVB) [cytoplasm] + 0.00711767 photon (406 to 454 nm, indigo/blue) [thylakoid] + 0.0459156 photon (378 to 482 nm, violet/blue) [thylakoid] + 0.0273521 photon (417 to 472 nm, indigo/blue) [chloroplast] + 0.256809 photon (608 to 666 nm, orange/red) [chloroplast] + 0.0703213 photon (659 to 684 nm, red) [thylakoid] + 0.0753153 photon (662 to 691 nm, red) [thylakoid] + 0.15185 Photon (451 to 526 nm, blue/green) [chloroplast]. spectral decomposition of white LED, no gene assigned. MetaNetX MNXR143321.
- photon (380 to 750 nm, visible spectrum) [extracellular] -> 0.870291 photon (608 to 666 nm, orange/red) [chloroplast] + 0.274325 photon (659 to 684 nm, red) [thylakoid] + 0.195494 photon (662 to 691 nm, red) [thylakoid]. spectral decomposition of red LED array (653nm), no gene assigned. MetaNetX MNXR143318.
- photon (380 to 750 nm, visible spectrum) [extracellular] -> 0.265728 photon (608 to 666 nm, orange/red) [chloroplast] + 0.660147 photon (659 to 684 nm, red) [thylakoid] + 0.725321 photon (662 to 691 nm, red) [thylakoid]. spectral decomposition of red LED (674nm), no gene assigned. MetaNetX MNXR143317.
- photon (380 to 750 nm, visible spectrum) [extracellular] -> 0.220794 photon (608 to 666 nm, orange/red) [chloroplast] + 0.638343 photon (659 to 684 nm, red) [thylakoid] + 0.733622 photon (662 to 691 nm, red) [thylakoid]. spectral decomposition of an optimized LED for growth, no gene assigned. MetaNetX MNXR143310.